tRNA charging in an organism or community that the file does not name
Subsystem of (iAF692.split)-(conset1)-(minset1)-(8.0) (SystemsBioinformatics/cbmpy), a genome-scale metabolic model of an organism or community that the file does not name. It holds 18 reactions and 25 genes.
The model file names no subsystems; reactions are grouped by the subsystem or pathway that their identifiers have in BiGG, VMH, KEGG or MetaCyc, so a group may be only a fragment of its pathway.

1. Alanyl-tRNA synthetase, EC 6.1.1.7
   L-Alanine + ATP + TRNA(Ala) → L-Alanyl-tRNA(Ala) + AMP + Diphosphate  (cytosol)
   Genes: Mbar_A1361 or Mbar_A2092

2. Seryl-tRNA synthetase, EC 6.1.1.11
   ATP + L-Serine + TRNA(Ser) → AMP + Diphosphate + L-Seryl-tRNA(Ser)  (cytosol)
   Genes: Mbar_A0541 or Mbar_A2126

3. Prolyl-tRNA synthetase, EC 6.1.1.15
   ATP + L-Proline + TRNA(Pro) → AMP + Diphosphate + L-Prolyl-tRNA(Pro)  (cytosol)
   Genes: Mbar_A0179

4. Aspartyl-tRNA synthetase, EC 6.1.1.12, 6.1.1.23
   L-Aspartate + ATP + TRNA(Asp) → AMP + L-Aspartyl-tRNA(Asp) + Diphosphate  (cytosol)
   Genes: Mbar_A3173

5. Arginyl-tRNA synthetase, EC 6.1.1.19
   L-Arginine + ATP + TRNA(Arg) → AMP + L-Arginyl-tRNA(Arg) + Diphosphate  (cytosol)
   Genes: Mbar_A1008

6. Tryptophanyl-tRNA synthetase, EC 6.1.1.2
   ATP + TRNA(Trp) + L-Tryptophan → AMP + Diphosphate + L-Tryptophanyl-tRNA(Trp)  (cytosol)
   Genes: Mbar_A1374

7. Isoleucyl-tRNA synthetase, EC 6.1.1.5
   ATP + L-Isoleucine + TRNA(Ile) → AMP + L-Isoleucyl-tRNA(Ile) + Diphosphate  (cytosol)
   Genes: Mbar_A1414 or Mbar_A3613 or Mbar_A0352

8. Leucyl-tRNA synthetase, EC 6.1.1.4
   ATP + L-Leucine + TRNA(Leu) → AMP + L-Leucyl-tRNA(Leu) + Diphosphate  (cytosol)
   Genes: Mbar_A2048

9. Glycyl-tRNA synthetase, EC 6.1.1.14
   ATP + Glycine + TRNA(Gly) → AMP + Glycyl-tRNA(Gly) + Diphosphate  (cytosol)
   Genes: Mbar_A1209

10. Valyl-tRNA synthetase, EC 6.1.1.9
   ATP + TRNA(Val) + L-Valine → AMP + Diphosphate + L-Valyl-tRNA(Val)  (cytosol)
   Genes: Mbar_A1976

11. Methionyl-tRNA synthetase, EC 6.1.1.10
   ATP + L-Methionine + TRNA(Met) → AMP + L-Methionyl-tRNA (Met) + Diphosphate  (cytosol)
   Genes: Mbar_A0543

12. Methionyl-tRNA formyltransferase, EC 2.1.2.9
   10-Formyltetrahydrofolate + L-Methionyl-tRNA (Met) → N-Formylmethionyl-tRNA + H+ + 5,6,7,8-Tetrahydrofolate  (cytosol)
   Genes: Mbar_A0915

13. Cysteinyl-tRNA synthetase, EC 6.1.1.15, 6.1.1.16
   ATP + L-Cysteine + TRNA(Cys) → AMP + L-Cysteinyl-tRNA(Cys) + Diphosphate  (cytosol)
   Genes: Mbar_A1653

14. Tyrosyl-tRNA synthetase, EC 6.1.1.1
   ATP + TRNA(Tyr) + L-Tyrosine → AMP + Diphosphate + L-Tyrosyl-tRNA(Tyr)  (cytosol)
   Genes: Mbar_A1745

15. Lysyl-tRNA synthetase, EC 6.1.1.6
   ATP + L-Lysine + TRNA(Lys) → AMP + L-Lysine-tRNA (Lys) + Diphosphate  (cytosol)
   Genes: Mbar_A1667 or Mbar_A1507

16. Histidyl-tRNA synthetase, EC 6.1.1.21
   ATP + L-Histidine + TRNA(His) → AMP + L-Histidyl-tRNA(His) + Diphosphate  (cytosol)
   Genes: Mbar_A3452

17. Threonyl-tRNA synthetase, EC 6.1.1.3
   ATP + L-Threonine + TRNA(Thr) → AMP + Diphosphate + L-Threonyl-tRNA(Thr)  (cytosol)
   Genes: Mbar_A2945

18. Phenylalanyl-tRNA synthetase, EC 6.1.1.20
   ATP + L-Phenylalanine + TRNA(Phe) → AMP + L-Phenylalanyl-tRNA(Phe) + Diphosphate  (cytosol)
   Genes: (Mbar_A2752 and Mbar_A1375) or (Mbar_A2752 and Mbar_A1204)

Genes: Mbar_A1361, Mbar_A2092, Mbar_A0541, Mbar_A2126, Mbar_A0915, Mbar_A0179, Mbar_A3173, Mbar_A1008, Mbar_A1374, Mbar_A1414, Mbar_A3613, Mbar_A0352, Mbar_A2048, Mbar_A1209, Mbar_A1976, Mbar_A0543, Mbar_A1653, Mbar_A1745, Mbar_A1667, Mbar_A1507, Mbar_A3452, Mbar_A2945, Mbar_A2752, Mbar_A1375, Mbar_A1204